A KEGG organism pathway
Organism: Pandoraea sp. XJJ-1 (Prokaryotes > Bacteria > Betaproteobacteria > Pandoraea)
Genes are placed on KEGG's reference pathway by orthology. The organism may not use every step.
Only part of this genome's gene assignments is listed here.

Genes
* flgB (OYT13_24340): flagellar basal-body rod protein FlgB [K02387]
* flgC (OYT13_24335): flagellar basal-body rod protein FlgC [K02388]
* flgD (OYT13_24330): flagellar basal-body rod modification protein FlgD [K02389]
* flgE (OYT13_24325): flagellar hook protein FlgE [K02390]
* flgG (OYT13_24315): flagellar basal-body rod protein FlgG [K02392]
* OYT13_24310: flagellar basal body L-ring protein FlgH [K02393]
* flgJ (OYT13_24300): peptidoglycan hydrolase FlgJ [K02395]
* flgK (OYT13_24295): flagellar hook-associated protein 1 [K02396]
* flgL (OYT13_24290): flagellar hook-associated protein 3 FlgL [K02397]
* flgM (OYT13_24350): negative regulator of flagellin synthesis FlgM [K02398]
* flhA (OYT13_24385): flagellar biosynthesis protein FlhA [K02400]
* flhB (OYT13_24390): flagellar biosynthesis protein FlhB [K02401]
* flhC (OYT13_24470): flagellar transcriptional activator FlhC [K02402]
* flhD (OYT13_24475): flagellar transcriptional activator FlhD [K02403]
* OYT13_24185: flagellin [K02406]
* fliD (OYT13_24190): flagellar hook-associated protein 2 [K02407]
* fliE (OYT13_24220): flagellar hook-basal body complex protein FliE [K02408]
* fliF (OYT13_24225): flagellar M-ring protein FliF [K02409]
* fliG (OYT13_24230): flagellar motor switch protein FliG [K02410]
* fliH (OYT13_24235): flagellar assembly protein FliH [K02411]
* fliI (OYT13_24240): flagellum-specific ATP synthase [K02412; EC 7.4.2.8]
* fliJ (OYT13_24245): flagellar protein FliJ [K02413]
* fliL (OYT13_24255): flagellar protein FliL [K02415]
* fliM (OYT13_24260): flagellar motor switch protein FliM [K02416]
* fliN (OYT13_24265): flagellar motor switch protein FliN [K02417]
* fliO (OYT13_24270): flagellar protein FliO/FliZ [K02418]
* fliP (OYT13_24275): flagellar biosynthesis protein FliP [K02419]
* fliQ (OYT13_24280): flagellar biosynthesis protein FliQ [K02420]
* fliR (OYT13_24285): flagellar biosynthesis protein FliR [K02421]
* fliS (OYT13_24195): flagellar secretion chaperone FliS [K02422]
* OYT13_24200: flagellar protein FliT [K02423]
* motA (OYT13_24465): chemotaxis protein MotA [K02556]
* motB (OYT13_24460): chemotaxis protein MotB [K02557]
* rpoD (OYT13_15570): RNA polymerase primary sigma factor [K03086]

Name of this pathway: Flagellar assembly - Pandoraea sp. XJJ-1
KEGG pathway panx02040
Class: Cellular Processes > Cell motility
